GCM_P1_P3 (itsamit/GCM): Anthocyanin biosynthesis
Organism: an organism or community that the file does not name
12 reactions and 2 genes.
The model file names no subsystems; reactions are grouped by the subsystem or pathway that their identifiers have in BiGG, VMH, KEGG or MetaCyc, so a group may be only a fragment of its pathway.

reaction | equation | compartment | EC | gene rule | PMID
rxn07670_c0ml: hydroxycinnamoyl CoA anthocyanidin 3 5 diglucoside 5 O glucoside 6 O hydroxycinnamoyltransferase | 4-Coumaroyl-CoA + Pelargonin <=> Pelargonidin 3-O-beta-D-glucoside + CoA | c0ml | 2.3.1.153 | fig|6666666.1000594.peg.332 | -
rxn07721_c0ml: hydroxycinnamoyl CoA anthocyanidin 3 5 diglucoside 5 O glucoside 6 O hydroxycinnamoyltransferase | Caffeoyl-CoA + Cyanin <=> Cyanidin 3-glucoside + CoA | c0ml | 2.3.1.153 | fig|6666666.1000594.peg.332 | -
rxn07734_c0ml: hydroxycinnamoyl CoA anthocyanidin 3 5 diglucoside 5 O glucoside 6 O hydroxycinnamoyltransferase | Delphin + Caffeoyl-CoA <=> Delphinidin 3-glucoside + CoA | c0ml | 2.3.1.153 | fig|6666666.1000594.peg.332 | -
rxn07673_c0ml: hydroxycinnamoyl CoA anthocyanidin 3 5 diglucoside 5 O glucoside 6 O hydroxycinnamoyltransferase | 4-Coumaroyl-CoA + Delphin <=> Delphinidin 3-O-beta-D-glucoside + CoA | c0ml | 2.3.1.153 | fig|6666666.1000594.peg.332 | -
rxn07720_c0ml: hydroxycinnamoyl CoA anthocyanidin 3 5 diglucoside 5 O glucoside 6 O hydroxycinnamoyltransferase | Caffeoyl-CoA + Pelargonin <=> Pelargonidin 3-glucoside + CoA | c0ml | 2.3.1.153 | fig|6666666.1000594.peg.332 | -
rxn07672_c0ml: hydroxycinnamoyl CoA anthocyanidin 3 5 diglucoside 5 O glucoside 6 O hydroxycinnamoyltransferase | 4-Coumaroyl-CoA + Cyanin <=> Cyanidin 3-O-beta-D-glucoside + CoA | c0ml | 2.3.1.153 | fig|6666666.1000594.peg.332 | -
rxn07670_c0csp: hydroxycinnamoyl CoA anthocyanidin 3 5 diglucoside 5 O glucoside 6 O hydroxycinnamoyltransferase | 4-Coumaroyl-CoA + Pelargonin <=> Pelargonidin 3-O-beta-D-glucoside + CoA | c0csp | 2.3.1.153 | fig|6666666.1000126.peg.3544 | -
rxn07721_c0csp: hydroxycinnamoyl CoA anthocyanidin 3 5 diglucoside 5 O glucoside 6 O hydroxycinnamoyltransferase | Caffeoyl-CoA + Cyanin <=> Cyanidin 3-glucoside + CoA | c0csp | 2.3.1.153 | fig|6666666.1000126.peg.3544 | -
rxn07734_c0csp: hydroxycinnamoyl CoA anthocyanidin 3 5 diglucoside 5 O glucoside 6 O hydroxycinnamoyltransferase | Delphin + Caffeoyl-CoA <=> Delphinidin 3-glucoside + CoA | c0csp | 2.3.1.153 | fig|6666666.1000126.peg.3544 | -
rxn07673_c0csp: hydroxycinnamoyl CoA anthocyanidin 3 5 diglucoside 5 O glucoside 6 O hydroxycinnamoyltransferase | 4-Coumaroyl-CoA + Delphin <=> Delphinidin 3-O-beta-D-glucoside + CoA | c0csp | 2.3.1.153 | fig|6666666.1000126.peg.3544 | -
rxn07720_c0csp: hydroxycinnamoyl CoA anthocyanidin 3 5 diglucoside 5 O glucoside 6 O hydroxycinnamoyltransferase | Caffeoyl-CoA + Pelargonin <=> Pelargonidin 3-glucoside + CoA | c0csp | 2.3.1.153 | fig|6666666.1000126.peg.3544 | -
rxn07672_c0csp: hydroxycinnamoyl CoA anthocyanidin 3 5 diglucoside 5 O glucoside 6 O hydroxycinnamoyltransferase | 4-Coumaroyl-CoA + Cyanin <=> Cyanidin 3-O-beta-D-glucoside + CoA | c0csp | 2.3.1.153 | fig|6666666.1000126.peg.3544 | -